115711.10 (emmamglass/Bacterial_Pathogens_GENRE_Database): Pentose phosphate pathway
Organism: Chlamydia pneumoniae AR39
10 reactions and 10 genes.
The model file names no subsystems; reactions are grouped by the subsystem or pathway that their identifiers have in BiGG, VMH, KEGG or MetaCyc, so a group may be only a fragment of its pathway.
Gene identifiers with a prefix, such as salx:SALLE_v1c03860, appear to be sequence matches in KEGG and can belong to other species.

1. Phosphoglucomutase, EC 5.4.2.2, 5.4.2.7
   Ribose 1-phosphate <-> alpha-D-Ribose 5-phosphate  (cytosol)
   Genes: salx:SALLE_v1c03860

2. Transketolase, EC 2.2.1.1
   D-Xylulose5-phosphate + alpha-D-Ribose 5-phosphate <-> Sedoheptulose7-phosphate + Glyceraldehyde3-phosphate  (cytosol)
   Genes: cpa:CP_0973

3. D-Fructose 6-phosphate:D-glyceraldehyde-3-phosphate glycolaldehyde transferase, EC 2.2.1.1
   D-Xylulose5-phosphate + D-Erythrose4-phosphate <-> Glyceraldehyde3-phosphate + 6-O-phosphonato-beta-D-fructofuranose  (cytosol)
   Genes: cpa:CP_0973

4. Transaldolase, EC 2.2.1.2
   Glyceraldehyde3-phosphate + Sedoheptulose7-phosphate <-> D-fructose-6-phosphate + D-Erythrose4-phosphate  (cytosol)
   Genes: cpn:CPn0083

5. D-Glucono-1,5-lactone lactonohydrolase, EC 3.1.1.17
   Gluconolactone + H2O <-> GLCN + H+  (cytosol)
   Genes: psl:Psta_4204

6. 5-phosphoribose isomerase, EC 5.3.1.6
   ribose-5-phosphate <-> D-Ribulose5-phosphate  (cytosol)
   Genes: cpn:CPn0141 or pcay:FRD00_24375

7. Erythrose-4-Phosphate Epimerase, EC 5.1.3.1
   D-Ribulose5-phosphate <-> D-Xylulose5-phosphate  (cytosol)
   Genes: cpn:CPn0185

8. Phosphogluconate Dehydrogenase (Decarboxylating), EC 1.1.1.351, 1.1.1.44
   NADP + 6-Phospho-D-gluconate <-> NADPH + CO2 + D-Ribulose5-phosphate  (cytosol)
   Genes: cpn:CPn0360

9. 6-phosphoglucose dehydrogenase, EC 1.1.1.49
   NADP + beta-D-Glucose 6-phosphate <-> NADPH + H+ + 6-phospho-D-glucono-1-5-lactone  (cytosol)
   Genes: cpn:CPn0238

10. 6-Phosphogluconolactonase, EC 3.1.1.31
   H2O + 6-phospho-D-glucono-1-5-lactone <-> H+ + 6-Phospho-D-gluconate  (cytosol)
   Genes: cpa:CP_0523